Pathway: Carbon metabolism - Congregibacter variabilis
KEGG pathway cvb01200
Organism: Congregibacter variabilis (Prokaryotes > Bacteria > other Gammaproteobacteria > Congregibacter)
Genes are placed on KEGG's reference pathway by orthology. The organism may not use every step.
Class: Pathway map

[Glycolysis (Embden-Meyerhof pathway), glucose => pyruvate (module M00001, complete in this genome)]
1) alpha-D-Glucose => alpha-D-Glucose 6-phosphate. ATP + alpha-D-Glucose <=> ADP + alpha-D-Glucose 6-phosphate (R01786, EC 2.7.1.2). Catalysed by glucokinase: glk (R0135_05150).
2) alpha-D-Glucose 6-phosphate <=> D-Fructose 6-phosphate (R13199, EC 5.3.1.9). Catalysed by glucose-6-phosphate isomerase: pgi (R0135_04165).
3) D-Fructose 6-phosphate => D-Fructose 1,6-bisphosphate. ATP + D-Fructose 6-phosphate <=> ADP + D-Fructose 1,6-bisphosphate (R00756, EC 2.7.1.11). Catalysed by ATP-dependent phosphofructokinase / diphosphate-dependent phosphofructokinase: R0135_08590.
4) D-Fructose 1,6-bisphosphate <=> Glycerone phosphate + D-Glyceraldehyde 3-phosphate (R01068, EC 4.1.2.13). Catalysed by fructose-bisphosphate aldolase, class I: R0135_00840; fructose-bisphosphate aldolase, class II: fba (R0135_11290).
5) Glycerone phosphate <=> D-Glyceraldehyde 3-phosphate. D-Glyceraldehyde 3-phosphate <=> Glycerone phosphate (R01015, EC 5.3.1.1). Catalysed by triosephosphate isomerase (TIM): tpiA (R0135_08715).
6) D-Glyceraldehyde 3-phosphate <=> 3-Phospho-D-glyceroyl phosphate. D-Glyceraldehyde 3-phosphate + Orthophosphate + NAD+ <=> 3-Phospho-D-glyceroyl phosphate + NADH + H+ (R01061, EC 1.2.1.12). Catalysed by glyceraldehyde 3-phosphate dehydrogenase (phosphorylating): R0135_03490, gap (R0135_05170), gap (R0135_05470), R0135_05475.
7) 3-Phospho-D-glyceroyl phosphate <=> 3-Phospho-D-glycerate. ATP + 3-Phospho-D-glycerate <=> ADP + 3-Phospho-D-glyceroyl phosphate (R01512, EC 2.7.2.3). Catalysed by phosphoglycerate kinase: R0135_11295.
8) 3-Phospho-D-glycerate <=> 2-Phospho-D-glycerate. 2-Phospho-D-glycerate <=> 3-Phospho-D-glycerate (R01518, EC 5.4.2.12). Catalysed by 2,3-bisphosphoglycerate-independent phosphoglycerate mutase: gpmI (R0135_12395).
9) 2-Phospho-D-glycerate <=> Phosphoenolpyruvate. 2-Phospho-D-glycerate <=> Phosphoenolpyruvate + H2O (R00658, EC 4.2.1.11). Catalysed by enolase 1/2/3: eno (R0135_05390).
10) Phosphoenolpyruvate => Pyruvate. ATP + Pyruvate <=> ADP + Phosphoenolpyruvate (R00200, EC 2.7.1.40). Catalysed by pyruvate kinase: pyk (R0135_11045).

[Citrate cycle (TCA cycle, Krebs cycle) (module M00009, complete in this genome)]
1) Acetyl-CoA + Oxaloacetate <=> Citrate. Citrate + CoA <=> Acetyl-CoA + H2O + Oxaloacetate (R00351, EC 2.3.3.1). Catalysed by citrate synthase: gltA (R0135_02235).
2) Citrate => Isocitrate. Citrate <=> cis-Aconitate + H2O (R01325, EC 4.2.1.3). Catalysed by aconitate hydratase 2 / 2-methylisocitrate dehydratase: acnB (R0135_03670). Then: Isocitrate <=> cis-Aconitate + H2O (R01900, EC 4.2.1.3). Catalysed by aconitate hydratase 2 / 2-methylisocitrate dehydratase: acnB. Alternatively: Citrate <=> Isocitrate (R01324, EC 4.2.1.3). Catalysed by aconitate hydratase 2 / 2-methylisocitrate dehydratase: acnB.
3) Isocitrate => 2-Oxoglutarate. Isocitrate + NADP+ <=> Oxalosuccinate + NADPH + H+ (R01899, EC 1.1.1.42). Catalysed by isocitrate dehydrogenase: icd (R0135_02625), R0135_04930. Then: Oxalosuccinate <=> 2-Oxoglutarate + CO2 (R00268, EC 1.1.1.42). Catalysed by isocitrate dehydrogenase: icd, R0135_04930. Alternatively: Isocitrate + NADP+ <=> 2-Oxoglutarate + CO2 + NADPH + H+ (R00267, EC 1.1.1.42). Catalysed by isocitrate dehydrogenase: icd, R0135_04930.
4) 2-Oxoglutarate + Enzyme N6-(lipoyl)lysine => [Dihydrolipoyllysine-residue succinyltransferase] S-succinyldihydrolipoyllysine. 2-Oxoglutarate + Thiamin diphosphate <=> 3-Carboxy-1-hydroxypropyl-ThPP + CO2 (R00621, EC 1.2.4.2). Catalysed by 2-oxoglutarate dehydrogenase E1 component: R0135_02260. Then: 3-Carboxy-1-hydroxypropyl-ThPP + Enzyme N6-(lipoyl)lysine <=> [Dihydrolipoyllysine-residue succinyltransferase] S-succinyldihydrolipoyllysine + Thiamin diphosphate (R03316, EC 1.2.4.2). Catalysed by 2-oxoglutarate dehydrogenase E1 component: R0135_02260. Alternatively: 2-Oxoglutarate + Enzyme N6-(lipoyl)lysine <=> [Dihydrolipoyllysine-residue succinyltransferase] S-succinyldihydrolipoyllysine + CO2 (R01700, EC 1.2.4.2). Catalysed by 2-oxoglutarate dehydrogenase E1 component: R0135_02260.
5) [Dihydrolipoyllysine-residue succinyltransferase] S-succinyldihydrolipoyllysine => Succinyl-CoA + Enzyme N6-(dihydrolipoyl)lysine. Succinyl-CoA + Enzyme N6-(dihydrolipoyl)lysine <=> CoA + [Dihydrolipoyllysine-residue succinyltransferase] S-succinyldihydrolipoyllysine (R02570, EC 2.3.1.61). Catalysed by 2-oxoglutarate dehydrogenase E2 component (dihydrolipoamide succinyltransferase): odhB (R0135_02265).
6) Enzyme N6-(dihydrolipoyl)lysine => Enzyme N6-(lipoyl)lysine. Enzyme N6-(dihydrolipoyl)lysine + NAD+ <=> Enzyme N6-(lipoyl)lysine + NADH + H+ (R07618, EC 1.8.1.4). Catalysed by dihydrolipoyl dehydrogenase: lpdA (R0135_02270).
* Alternative to steps 4-5: 2-Oxoglutarate <=> Succinyl-CoA. 2 Reduced ferredoxin + Succinyl-CoA + CO2 + 2 H+ <=> 2 Oxidized ferredoxin + 2-Oxoglutarate + CoA (R01197, EC 1.2.7.11, 1.2.7.3). Catalysed by 2-oxoglutarate/2-oxoacid ferredoxin oxidoreductase subunit alpha: R0135_08105, R0135_10165; 2-oxoglutarate/2-oxoacid ferredoxin oxidoreductase subunit beta: R0135_08100, R0135_10160.
7) Succinyl-CoA <=> Succinate. ATP + Succinate + CoA <=> ADP + Orthophosphate + Succinyl-CoA (R00405, EC 6.2.1.5). Catalysed by succinyl-CoA synthetase alpha subunit: sucD (R0135_02280); succinyl-CoA synthetase beta subunit: sucC (R0135_02275).
8) Succinate <=> Fumarate. Quinone + Succinate <=> Hydroquinone + Fumarate (R02164, EC 1.3.5.1). Catalysed by succinate dehydrogenase flavoprotein subunit: sdhA (R0135_02250); succinate dehydrogenase iron-sulfur subunit: R0135_02255; succinate dehydrogenase cytochrome b subunit: sdhC (R0135_02240); succinate dehydrogenase membrane anchor subunit: sdhD (R0135_02245).
9) Fumarate <=> (S)-Malate. (S)-Malate <=> Fumarate + H2O (R01082, EC 4.2.1.2). Catalysed by fumarate hydratase, class I: R0135_16950.
10) (S)-Malate <=> Oxaloacetate. (S)-Malate + NAD+ <=> Oxaloacetate + NADH + H+ (R00342, EC 1.1.1.37). Catalysed by malate dehydrogenase: R0135_02115.

[Pentose phosphate pathway, non-oxidative phase, fructose-6P => ribose-5P (module M00007, complete in this genome)]
1) D-Fructose 6-phosphate + D-Glyceraldehyde 3-phosphate <=> D-Erythrose 4-phosphate + D-Xylulose 5-phosphate (R01067, EC 2.2.1.1). Catalysed by transketolase: tkt (R0135_11305).
2) D-Erythrose 4-phosphate + D-Fructose 6-phosphate <=> Sedoheptulose 7-phosphate + D-Glyceraldehyde 3-phosphate. Sedoheptulose 7-phosphate + D-Glyceraldehyde 3-phosphate <=> D-Erythrose 4-phosphate + D-Fructose 6-phosphate (R08575, EC 2.2.1.2). Catalysed by transaldolase: tal (R0135_04630).
3) Sedoheptulose 7-phosphate + D-Glyceraldehyde 3-phosphate <=> D-Ribose 5-phosphate + D-Xylulose 5-phosphate (R01641, EC 2.2.1.1). Catalysed by transketolase: tkt.
4) D-Xylulose 5-phosphate <=> D-Ribulose 5-phosphate. D-Ribulose 5-phosphate <=> D-Xylulose 5-phosphate (R01529, EC 5.1.3.1). Catalysed by ribulose-phosphate 3-epimerase: rpe (R0135_14515).
5) D-Ribulose 5-phosphate <=> D-Ribose 5-phosphate. D-Ribose 5-phosphate <=> D-Ribulose 5-phosphate (R01056, EC 5.3.1.6). Catalysed by ribose 5-phosphate isomerase A: rpiA (R0135_11235).

[Glyoxylate cycle (module M00012, complete in this genome)]
1) Acetyl-CoA + Oxaloacetate <=> Citrate. Reaction R00351 (gltA), as in step 1 of module M00009.
2) Citrate => cis-Aconitate. Reaction R01325 (acnB), as in step 2 of module M00009.
3) cis-Aconitate => Isocitrate. Reaction R01900 (acnB), as in step 2 of module M00009.
4) Isocitrate => Glyoxylate. Isocitrate <=> Succinate + Glyoxylate (R00479, EC 4.1.3.1). Catalysed by isocitrate/methylisocitrate lyase: R0135_01035.
5) Acetyl-CoA + Glyoxylate <=> (S)-Malate. (S)-Malate + CoA <=> Acetyl-CoA + H2O + Glyoxylate (R00472, EC 2.3.3.9). Catalysed by malate synthase: R0135_07125.
6) (S)-Malate <=> Oxaloacetate. Reaction R00342 (R0135_02115), as in step 10 of module M00009.

[Entner-Doudoroff pathway, glucose-6P => glyceraldehyde-3P + pyruvate (module M00008, complete in this genome)]
1) beta-D-Glucose 6-phosphate => D-Glucono-1,5-lactone 6-phosphate. beta-D-Glucose 6-phosphate + NADP+ <=> D-Glucono-1,5-lactone 6-phosphate + NADPH + H+ (R02736, EC 1.1.1.363, 1.1.1.49). Catalysed by glucose-6-phosphate 1-dehydrogenase: zwf (R0135_05140).
2) D-Glucono-1,5-lactone 6-phosphate => 6-Phospho-D-gluconate. D-Glucono-1,5-lactone 6-phosphate + H2O <=> 6-Phospho-D-gluconate (R02035, EC 3.1.1.31). Catalysed by 6-phosphogluconolactonase: pgl (R0135_05135).
3) 6-Phospho-D-gluconate => 2-Dehydro-3-deoxy-6-phospho-D-gluconate. 6-Phospho-D-gluconate <=> 2-Dehydro-3-deoxy-6-phospho-D-gluconate + H2O (R02036, EC 4.2.1.12). Catalysed by phosphogluconate dehydratase: edd (R0135_05155).
4) 2-Dehydro-3-deoxy-6-phospho-D-gluconate <=> D-Glyceraldehyde 3-phosphate + Pyruvate (R05605, EC 4.1.2.14). Catalysed by 2-dehydro-3-deoxyphosphogluconate aldolase / (4S)-4-hydroxy-2-oxoglutarate aldolase: R0135_05145.

[Glycine cleavage system (module M00621, complete in this genome)]
1) Glycine + Lipoylprotein <=> [Protein]-S8-aminomethyldihydrolipoyllysine + CO2 (R03425, EC 1.4.4.2). Catalysed by glycine cleavage system P protein (glycine dehydrogenase): gcvP (R0135_00165).
2) [Protein]-S8-aminomethyldihydrolipoyllysine + Tetrahydrofolate <=> Dihydrolipoylprotein + 5,10-Methylenetetrahydrofolate + Ammonia (R04125, EC 2.1.2.10). Catalysed by glycine cleavage system T protein (aminomethyltransferase): R0135_08935, gcvT (R0135_12905).
3) Dihydrolipoylprotein => Lipoylprotein. Dihydrolipoylprotein + NAD+ <=> Lipoylprotein + NADH + H+ (R03815, EC 1.8.1.4). Catalysed by dihydrolipoyl dehydrogenase: lpdA.
4) From the substrate of step 2: Glycine + Tetrahydrofolate => Ammonia + 5,10-Methylenetetrahydrofolate. Glycine + Tetrahydrofolate + NAD+ <=> 5,10-Methylenetetrahydrofolate + Ammonia + CO2 + NADH + H+ (R01221, EC 1.4.1.27). Catalysed by glycine cleavage system P protein (glycine dehydrogenase): gcvP; dihydrolipoyl dehydrogenase: lpdA; glycine cleavage system T protein (aminomethyltransferase): R0135_08935, gcvT; glycine cleavage system H protein: gcvH (R0135_11180).

[Serine biosynthesis, glycerate-3P => serine (module M00020, complete in this genome)]
1) 3-Phospho-D-glycerate => 3-Phosphonooxypyruvate. 3-Phospho-D-glycerate + NAD+ <=> 3-Phosphonooxypyruvate + NADH + H+ (R01513, EC 1.1.1.95). Catalysed by D-3-phosphoglycerate dehydrogenase / 2-oxoglutarate reductase: serA (R0135_11245), R0135_13440.
2) 3-Phosphonooxypyruvate => O-Phospho-L-serine. O-Phospho-L-serine + 2-Oxoglutarate <=> 3-Phosphonooxypyruvate + L-Glutamate (R04173, EC 2.6.1.52). Catalysed by phosphoserine aminotransferase: serC (R0135_06810).
3) O-Phospho-L-serine => L-Serine. O-Phospho-L-serine + H2O <=> L-Serine + Orthophosphate (R00582, EC 3.1.3.3). Catalysed by phosphoserine phosphatase: serB (R0135_12485).

[Pyruvate oxidation, pyruvate => acetyl-CoA (module M00307, complete in this genome)]
1) Pyruvate + Thiamin diphosphate => 2-(alpha-Hydroxyethyl)thiamine diphosphate. Pyruvate + Thiamin diphosphate <=> 2-(alpha-Hydroxyethyl)thiamine diphosphate + CO2 (R00014, EC 1.2.4.1). Catalysed by pyruvate dehydrogenase E1 component: aceE (R0135_16750).
2) 2-(alpha-Hydroxyethyl)thiamine diphosphate + Enzyme N6-(lipoyl)lysine <=> [Dihydrolipoyllysine-residue acetyltransferase] S-acetyldihydrolipoyllysine + Thiamin diphosphate (R03270, EC 1.2.4.1). Catalysed by pyruvate dehydrogenase E1 component: aceE.
3) [Dihydrolipoyllysine-residue acetyltransferase] S-acetyldihydrolipoyllysine => Acetyl-CoA + Enzyme N6-(dihydrolipoyl)lysine. Acetyl-CoA + Enzyme N6-(dihydrolipoyl)lysine <=> CoA + [Dihydrolipoyllysine-residue acetyltransferase] S-acetyldihydrolipoyllysine (R02569, EC 2.3.1.12). Catalysed by pyruvate dehydrogenase E2 component (dihydrolipoyllysine-residue acetyltransferase): aceF (R0135_16755).
* Alternative to steps 1-3: Pyruvate => Acetyl-CoA. Pyruvate + CoA + NAD+ <=> Acetyl-CoA + CO2 + NADH + H+ (R00209, EC 1.2.1.104). Catalysed by pyruvate dehydrogenase E1 component: aceE; dihydrolipoyl dehydrogenase: lpdA; pyruvate dehydrogenase E2 component (dihydrolipoyllysine-residue acetyltransferase): aceF. Alternatively: 2 Reduced ferredoxin + Acetyl-CoA + CO2 + 2 H+ <=> 2 Oxidized ferredoxin + Pyruvate + CoA (R01196, EC 1.2.7.1, 1.2.7.11). Catalysed by 2-oxoglutarate/2-oxoacid ferredoxin oxidoreductase subunit alpha: R0135_08105, R0135_10165; 2-oxoglutarate/2-oxoacid ferredoxin oxidoreductase subunit beta: R0135_08100, R0135_10160; pyruvate-ferredoxin/flavodoxin oxidoreductase: nifJ (R0135_06250). Alternatively: Pyruvate + CoA + Oxidized flavodoxin <=> Acetyl-CoA + CO2 + Reduced flavodoxin (R10866, EC 1.2.8.1). Catalysed by pyruvate-ferredoxin/flavodoxin oxidoreductase: nifJ.
4) Enzyme N6-(dihydrolipoyl)lysine => Enzyme N6-(lipoyl)lysine. Reaction R07618 (lpdA), as in step 6 of module M00009.

[Cysteine biosynthesis, serine => cysteine (module M00021, complete in this genome)]
1) L-Serine => O-Acetyl-L-serine. L-Serine + Acetyl-CoA <=> O-Acetyl-L-serine + CoA (R00586, EC 2.3.1.30). Catalysed by serine O-acetyltransferase: cysE (R0135_12745).
2) O-Acetyl-L-serine + Hydrogen sulfide => L-Cysteine. O-Acetyl-L-serine + Hydrogen sulfide <=> L-Cysteine + Acetate (R00897, EC 2.5.1.47). Catalysed by cysteine synthase: cysK (R0135_13230).

[CAM (Crassulacean acid metabolism), light (module M00169, complete in this genome)]
1) (S)-Malate <=> Pyruvate + CO2. (S)-Malate + NADP+ <=> Pyruvate + CO2 + NADPH + H+ (R00216, EC 1.1.1.40). Catalysed by malate dehydrogenase (oxaloacetate-decarboxylating)(NADP+): R0135_05210.
2) Pyruvate => Phosphoenolpyruvate. ATP + Pyruvate + Orthophosphate <=> AMP + Phosphoenolpyruvate + Diphosphate (R00206, EC 2.7.9.1). Catalysed by pyruvate, orthophosphate dikinase: ppdK (R0135_05285).

[Reductive citrate cycle (Arnon-Buchanan cycle) (module M00173, partly present)]
1) Acetyl-CoA <=> Pyruvate. Reaction R01196 (R0135_08105, R0135_10165, R0135_08100, R0135_10160, nifJ), as in the alternative to steps 1-3 of module M00307. Alternatively: Reaction R10866 (nifJ), as in the alternative to steps 1-3 of module M00307.
2) Pyruvate => Phosphoenolpyruvate. ATP + Pyruvate + H2O <=> AMP + Phosphoenolpyruvate + Orthophosphate (R00199, EC 2.7.9.2). Catalysed by pyruvate, water dikinase: ppsA (R0135_15350). Alternatively: Reaction R00206 (ppdK), as in step 2 of module M00169.
3) Phosphoenolpyruvate => Oxaloacetate. Orthophosphate + Oxaloacetate <=> H2O + Phosphoenolpyruvate + CO2 (R00345, EC 4.1.1.31). Catalysed by phosphoenolpyruvate carboxylase: ppc (R0135_05160).
4) Oxaloacetate <=> (S)-Malate. Reaction R00342 (R0135_02115), as in step 10 of module M00009.
5) (S)-Malate <=> Fumarate. Reaction R01082 (R0135_16950), as in step 9 of module M00009.
6) Fumarate <=> Succinate. Reaction R02164 (sdhA, R0135_02255, sdhC, sdhD), as in step 8 of module M00009.
7) Succinate <=> Succinyl-CoA. Reaction R00405 (sucD, sucC), as in step 7 of module M00009.
8) Succinyl-CoA <=> 2-Oxoglutarate. Reaction R01197 (R0135_08105, R0135_10165, R0135_08100, R0135_10160), as in the alternative to steps 4-5 of module M00009.
9) 2-Oxoglutarate <=> Isocitrate. Reaction R00267 (icd, R0135_04930), as in step 3 of module M00009.
10) Isocitrate => cis-Aconitate. Reaction R01900 (acnB), as in step 2 of module M00009.
11) cis-Aconitate => Citrate. Reaction R01325 (acnB), as in step 2 of module M00009.
12) Citrate => (3S)-Citryl-CoA. Reaction R01322. No gene is listed for this step.
13) (3S)-Citryl-CoA => Oxaloacetate + Acetyl-CoA. Reaction R00354. No gene is listed for this step.

[Photorespiration (module M00532, partly present)]
1) D-Ribulose 1,5-bisphosphate => 2-Phosphoglycolate + 3-Phospho-D-glycerate. Reaction R03140. No gene is listed for this step.
2) 2-Phosphoglycolate => Glycolate. Reaction R01334. No gene is listed for this step.
3) Glycolate + Oxygen => Glyoxylate + Hydrogen peroxide. Reaction R00475. No gene is listed for this step.
4) Hydrogen peroxide => Oxygen. Reaction R00009. No gene is listed for this step.
5) From the product of step 3: Glyoxylate + L-Glutamate => 2-Oxoglutarate + Glycine. Glycine + 2-Oxoglutarate <=> Glyoxylate + L-Glutamate (R00372, EC 2.6.1.44). Catalysed by alanine-glyoxylate transaminase / serine-glyoxylate transaminase / serine-pyruvate transaminase: R0135_03940.
* Alternative to step 5: Glyoxylate => Glycine. L-Alanine + Glyoxylate <=> Pyruvate + Glycine (R00369, EC 2.6.1.44). Catalysed by alanine-glyoxylate transaminase / serine-glyoxylate transaminase / serine-pyruvate transaminase: R0135_03940.
6) Glycine => L-Serine. 5,10-Methylenetetrahydrofolate + Glycine + H2O <=> Tetrahydrofolate + L-Serine (R00945, EC 2.1.2.1). Catalysed by glycine hydroxymethyltransferase: glyA (R0135_15430).
7) L-Serine + Glyoxylate <=> Hydroxypyruvate + Glycine (R00588, EC 2.6.1.45). Catalysed by alanine-glyoxylate transaminase / serine-glyoxylate transaminase / serine-pyruvate transaminase: R0135_03940.
8) Hydroxypyruvate => D-Glycerate. Reaction R01388 or R01392. No gene is listed for this step.
9) D-Glycerate => 3-Phospho-D-glycerate. ATP + D-Glycerate <=> ADP + 3-Phospho-D-glycerate (R01514, EC 2.7.1.31). Catalysed by D-glycerate 3-kinase: R0135_16760.
10) From the product of step 7: Glycine => Ammonia. Reaction R01221 (gcvP, lpdA, R0135_08935, gcvT, gcvH), as in step 4 of module M00621.

[Propanoyl-CoA metabolism, propanoyl-CoA => succinyl-CoA (module M00741, partly present)]
1) Propanoyl-CoA => (S)-Methylmalonyl-CoA. Reaction R01859. No gene is listed for this step.
2) (S)-Methylmalonyl-CoA => (R)-Methylmalonyl-CoA. (R)-Methylmalonyl-CoA <=> (S)-Methylmalonyl-CoA (R02765, EC 5.1.99.1). Catalysed by methylmalonyl-CoA/ethylmalonyl-CoA epimerase: mce (R0135_02565).
3) (R)-Methylmalonyl-CoA <=> Succinyl-CoA (R00833, EC 5.4.99.2). Catalysed by methylmalonyl-CoA mutase: scpA (R0135_02570); methylmalonyl-CoA mutase, N-terminal domain: R0135_16420; methylmalonyl-CoA mutase, C-terminal domain: R0135_16425.

[Further reactions]
* Acetyl-CoA => Malonyl-CoA. ATP + Acetyl-CoA + HCO3- <=> ADP + Orthophosphate + Malonyl-CoA (R00742, EC 6.4.1.2). Catalysed by acetyl-CoA carboxylase, biotin carboxylase subunit: accC (R0135_14580); acetyl-CoA carboxylase carboxyl transferase subunit alpha: R0135_05410; acetyl-CoA carboxylase biotin carboxyl carrier protein: accB (R0135_14585).
* 3-Hydroxypropionyl-CoA => Propenoyl-CoA. 3-Hydroxypropionyl-CoA <=> Propenoyl-CoA + H2O (R03045, EC 4.2.1.17). Catalysed by 3-hydroxyacyl-CoA dehydrogenase / enoyl-CoA hydratase / 3-hydroxybutyryl-CoA epimerase: R0135_00335; 3-hydroxyacyl-CoA dehydrogenase / enoyl-CoA hydratase / 3-hydroxybutyryl-CoA epimerase / enoyl-CoA isomerase: fadB (R0135_09395).
* Crotonoyl-CoA <=> (S)-3-Hydroxybutanoyl-CoA. (S)-3-Hydroxybutanoyl-CoA <=> Crotonoyl-CoA + H2O (R03026, EC 4.2.1.150, 4.2.1.17). Catalysed by short-chain-enoyl-CoA hydratase: R0135_08825; 3-hydroxyacyl-CoA dehydrogenase / enoyl-CoA hydratase / 3-hydroxybutyryl-CoA epimerase: R0135_00335; 3-hydroxyacyl-CoA dehydrogenase / enoyl-CoA hydratase / 3-hydroxybutyryl-CoA epimerase / enoyl-CoA isomerase: fadB.
* (S)-3-Hydroxybutanoyl-CoA <=> Acetoacetyl-CoA. (S)-3-Hydroxybutanoyl-CoA + NAD+ <=> Acetoacetyl-CoA + NADH + H+ (R01975, EC 1.1.1.35). Catalysed by 3-hydroxyacyl-CoA dehydrogenase / enoyl-CoA hydratase / 3-hydroxybutyryl-CoA epimerase: R0135_00335; 3-hydroxyacyl-CoA dehydrogenase / enoyl-CoA hydratase / 3-hydroxybutyryl-CoA epimerase / enoyl-CoA isomerase: fadB.
* Acetoacetyl-CoA <=> Acetyl-CoA. 2 Acetyl-CoA <=> CoA + Acetoacetyl-CoA (R00238, EC 2.3.1.9). Catalysed by acetyl-CoA C-acetyltransferase: R0135_00330, R0135_03970, R0135_04435, R0135_05075, R0135_11080, R0135_11085.
* (2S)-Ethylmalonyl-CoA <=> (2R)-Ethylmalonyl-CoA (R09979, EC 5.1.99.1). Catalysed by methylmalonyl-CoA/ethylmalonyl-CoA epimerase: mce.
* D-Erythrose 4-phosphate + Glycerone phosphate => Sedoheptulose 1,7-bisphosphate. Sedoheptulose 1,7-bisphosphate <=> Glycerone phosphate + D-Erythrose 4-phosphate (R01829, EC 4.1.2.13). Catalysed by fructose-bisphosphate aldolase, class I: R0135_00840; fructose-bisphosphate aldolase, class II: fba.
* beta-D-Glucose 6-phosphate => D-Glucono-1,5-lactone 6-phosphate. beta-D-Glucose 6-phosphate + NAD+ <=> D-Glucono-1,5-lactone 6-phosphate + NADH + H+ (R10907, EC 1.1.1.363). Catalysed by glucose-6-phosphate 1-dehydrogenase: zwf.
* Acetate => Acetyl-CoA. ATP + Acetate + CoA <=> AMP + Diphosphate + Acetyl-CoA (R00235, EC 6.2.1.1). Catalysed by acetyl-CoA synthetase: acs (R0135_08655).
* 10-Formyltetrahydrofolate => 5,10-Methenyltetrahydrofolate. 5,10-Methenyltetrahydrofolate + H2O <=> 10-Formyltetrahydrofolate + H+ (R01655, EC 3.5.4.9). Catalysed by methylenetetrahydrofolate dehydrogenase (NADP+) / methenyltetrahydrofolate cyclohydrolase: folD (R0135_04840).
* 5,10-Methenyltetrahydrofolate => 5,10-Methylenetetrahydrofolate. 5,10-Methylenetetrahydrofolate + NADP+ <=> 5,10-Methenyltetrahydrofolate + NADPH (R01220, EC 1.5.1.5). Catalysed by methylenetetrahydrofolate dehydrogenase (NADP+) / methenyltetrahydrofolate cyclohydrolase: folD.
* 5,10-Methylenetetrahydrofolate => 5-Methyltetrahydrofolate. 5-Methyltetrahydrofolate + NAD+ <=> 5,10-Methylenetetrahydrofolate + NADH + H+ (R07168, EC 1.5.1.54). Catalysed by methylenetetrahydrofolate reductase (NADH): metF (R0135_11325).
* 3-Oxopropanoate => Acetyl-CoA. 3-Oxopropanoate + CoA + NAD+ <=> Acetyl-CoA + CO2 + NADH + H+ (R00705, EC 1.2.1.18, 1.2.1.27). Catalysed by malonate-semialdehyde dehydrogenase (acetylating) / methylmalonate-semialdehyde dehydrogenase: R0135_10955.
* 3-Oxopropanoate => Acetyl-CoA. 3-Oxopropanoate + CoA + NADP+ <=> Acetyl-CoA + CO2 + NADPH + H+ (R00706, EC 1.2.1.18). Catalysed by malonate-semialdehyde dehydrogenase (acetylating) / methylmalonate-semialdehyde dehydrogenase: R0135_10955.
* 2-Dehydro-3-deoxy-D-gluconate => 2-Dehydro-3-deoxy-6-phospho-D-gluconate. ATP + 2-Dehydro-3-deoxy-D-gluconate <=> ADP + 2-Dehydro-3-deoxy-6-phospho-D-gluconate (R01541, EC 2.7.1.45). Catalysed by 2-dehydro-3-deoxygluconokinase: R0135_10595.
* Oxaloacetate => Phosphoenolpyruvate. ATP + Oxaloacetate <=> ADP + Phosphoenolpyruvate + CO2 (R00341, EC 4.1.1.49). Catalysed by phosphoenolpyruvate carboxykinase (ATP): R0135_09500.
* D-Ribose 5-phosphate <=> 5-Phospho-alpha-D-ribose 1-diphosphate. ATP + D-Ribose 5-phosphate <=> AMP + 5-Phospho-alpha-D-ribose 1-diphosphate (R01049, EC 2.7.6.1). Catalysed by ribose-phosphate pyrophosphokinase: R0135_00910, R0135_07555.
* (Z)-But-2-ene-1,2,3-tricarboxylate <=> (2S,3R)-3-Hydroxybutane-1,2,3-tricarboxylate. (2S,3R)-3-Hydroxybutane-1,2,3-tricarboxylate <=> (Z)-But-2-ene-1,2,3-tricarboxylate + H2O (R04425, EC 4.2.1.99). Catalysed by aconitate hydratase 2 / 2-methylisocitrate dehydratase: acnB.
* Crotonoyl-CoA => Butanoyl-CoA. Butanoyl-CoA + NAD+ <=> Crotonoyl-CoA + NADH + H+ (R01171, EC 1.3.1.44). Catalysed by enoyl-[acyl-carrier protein] reductase / trans-2-enoyl-CoA reductase (NAD+): R0135_16780.
* (S)-3-Hydroxybutanoyl-CoA <=> Acetoacetyl-CoA. (S)-3-Hydroxybutanoyl-CoA + NADP+ <=> Acetoacetyl-CoA + NADPH + H+ (R01976, EC 1.1.1.157). Catalysed by 3-hydroxybutyryl-CoA dehydrogenase: R0135_09105.
* 2-Oxoglutarate => Succinyl-CoA. 2-Oxoglutarate + CoA + NAD+ <=> Succinyl-CoA + CO2 + NADH + H+ (R08549, EC 1.2.1.105). Catalysed by 2-oxoglutarate dehydrogenase E1 component: R0135_02260; dihydrolipoyl dehydrogenase: lpdA; 2-oxoglutarate dehydrogenase E2 component (dihydrolipoamide succinyltransferase): odhB.
* alpha-D-Glucose 6-phosphate <=> beta-D-Fructose 6-phosphate (R02740, EC 5.3.1.9). Catalysed by glucose-6-phosphate isomerase: pgi.
* L-Serine => Ammonia + Pyruvate. L-Serine <=> Pyruvate + Ammonia (R00220, EC 4.3.1.17, 4.3.1.19). Catalysed by L-serine dehydratase: R0135_05120; threonine dehydratase: R0135_05125, R0135_05545, ilvA (R0135_11230).
* Formaldehyde => Formate. S-Formylglutathione + H2O <=> Formate + Glutathione (R00527, EC 3.1.2.12). Catalysed by S-formylglutathione hydrolase: fghA (R0135_00325).
* Formaldehyde => Formate. S-(Hydroxymethyl)glutathione + NAD+ <=> S-Formylglutathione + NADH + H+ (R06983, EC 1.1.1.284). Catalysed by S-(hydroxymethyl)glutathione dehydrogenase / alcohol dehydrogenase: R0135_00320.
* Formamide => Formate + Ammonia. Formamide + H2O <=> Formate + Ammonia (R00524, EC 3.5.1.49). Catalysed by formamidase: R0135_12330.
* D-Glucono-1,5-lactone => D-Gluconic acid. D-Glucono-1,5-lactone + H2O <=> D-Gluconic acid (R01519, EC 3.1.1.17). Catalysed by gluconolactonase: R0135_00225.

[Modules complete in this genome]
* Serine biosynthesis, glycerate-3P => serine (M00020)
* Cysteine biosynthesis, serine => cysteine (M00021)
* Citrate cycle, first carbon oxidation, oxaloacetate => 2-oxoglutarate (M00010)
* Citrate cycle, second carbon oxidation, 2-oxoglutarate => oxaloacetate (M00011)
* Glyoxylate cycle (M00012)
* Glycolysis, core module involving three-carbon compounds (M00002)
* PRPP biosynthesis, ribose-5P => PRPP (M00005)
* Glycolysis (Embden-Meyerhof pathway), glucose => pyruvate (M00001)
* Pentose phosphate pathway, non-oxidative phase, fructose-6P => ribose-5P (M00007)
* Entner-Doudoroff pathway, glucose-6P => glyceraldehyde-3P + pyruvate (M00008)
* Citrate cycle (TCA cycle, Krebs cycle) (M00009)
* Glycine cleavage system (M00621)
* CAM (Crassulacean acid metabolism), dark (M00168)
* Pyruvate oxidation, pyruvate => acetyl-CoA (M00307)
* CAM (Crassulacean acid metabolism), light (M00169)
